# RNA degradation - Escherichia coli O7:K1 CE10
KEGG pathway eoc03018
Organism: Escherichia coli O7:K1 CE10 (Prokaryotes > Bacteria > Enterobacteria > Escherichia)
Projected from a reference pathway through KEGG orthologs, so not all of it need apply to this organism.
Class: Genetic Information Processing > Folding, sorting and degradation

[Genes]
rppH (CE10_3257): RNA pyrophosphohydrolase [K08311; EC 3.6.1.-]
rne (CE10_1165): fused ribonucleaseE: endoribonuclease/RNA-binding protein/RNA degradosome binding protein [K08300; EC 3.1.26.12]
rhlB (CE10_4423): ATP-dependent RNA helicase [K03732; EC 5.6.2.7]
eno (CE10_3203): enolase [K01689; EC 4.2.1.11]
pnp (CE10_3694): polynucleotide phosphorylase/polyadenylase [K00962; EC 2.7.7.8]
rhlE (CE10_0817): ATP-dependent RNA helicase [K11927; EC 5.6.2.7]
rnr (CE10_4918): exoribonuclease R, RNase R [K12573; EC 3.1.13.1]
deaD (CE10_3692): ATP-dependent RNA helicase [K05592; EC 5.6.2.7]
CE10_3958: putative superfamily II DNA helicase [K03654; EC 5.6.2.4]
recQ (CE10_4472): ATP-dependent DNA helicase [K03654; EC 5.6.2.4]
rho (CE10_4425): transcription termination factor [K03628]
pfkA (CE10_4584): 6-phosphofructokinase I [K00850; EC 2.7.1.11]
dnaK (CE10_0012): chaperone Hsp70, co-chaperone with DnaJ [K04043]
groL (CE10_4882): Cpn60 chaperonin GroEL, large subunit of GroESL [K04077; EC 5.6.1.7]
hfq (CE10_4911): HF-I, host factor for RNA phage Q beta replication [K03666]
ppk (CE10_2877): polyphosphate kinase, component of RNA degradosome [K00937; EC 2.7.4.1]
pcnB (CE10_0147): poly(A) polymerase I [K00970; EC 2.7.7.19]
